One subsystem of GCA_000742135.1 (dienerlab/2026_strain_course), a genome-scale metabolic model of an organism or community that the file does not name: 30 reactions and 16 genes.

reaction | equation | compartment | EC | gene rule | PMID
Succinyl-CoA:acetyl-CoA C-acyltransferase | CoA + 3-Oxoadipyl-CoA => Acetyl-CoA + Succinyl-CoA | cytosol | 2.3.1.16, 2.3.1.9 | KN046818_1_1928 or KN046818_1_1992 or KN046818_1_2152 or KN046818_1_3325 or KN046818_1_3876 or KN046818_1_4821 | -
Acetyl-CoA:acetyl-CoA C-acetyltransferase | 2 Acetyl-CoA <=> CoA + Acetoacetyl-CoA | cytosol | 2.3.1.16, 2.3.1.9 | KN046818_1_1928 or KN046818_1_1992 or KN046818_1_2152 or KN046818_1_3325 or KN046818_1_3876 or KN046818_1_4821 | -
(R)-3-Hydroxybutanoyl-CoA:NADP+ oxidoreductase | H+ + NADPH + Acetoacetyl-CoA => NADP + (R)-3-Hydroxybutanoyl-CoA | cytosol | 1.1.1.36 | KN046818_1_1705 or KN046818_1_1868 or KN046818_1_3213 or KN046818_1_3877 or KN046818_1_4822 | -
(S)-3-Hydroxybutanoyl-CoA:NADP+ oxidoreductase | 2 H+ + NADPH + Acetoacetyl-CoA => NADP + 3-Hydroxybutanoyl-CoA | cytosol | 1.1.1.36 | KN046818_1_1705 or KN046818_1_1868 or KN046818_1_1926 or KN046818_1_3213 or KN046818_1_3877 or KN046818_1_4167 or KN046818_1_4822 | -
3_Hydroxybutyryl_CoA_reductase | NAD + M_3_Hydroxybutyryl_CoA <=> 2 H+ + NADH + Acetoacetyl-CoA | cytosol | 1.1.1.36 | KN046818_1_1705 or KN046818_1_1868 or KN046818_1_3213 or KN046818_1_3877 or KN046818_1_4822 | -
acetyl-CoA:propanoyl-CoA 2-C-acetyltransferase | Acetyl-CoA + Propionyl-CoA <=> CoA + 2-Methylacetoacetyl-CoA | cytosol | 2.3.1.16, 2.3.1.9 | KN046818_1_1928 or KN046818_1_1992 or KN046818_1_2152 or KN046818_1_3325 or KN046818_1_3876 or KN046818_1_4821 | -
butanoyl-CoA:acetyl-CoA C-butanoyltransferase | Acetyl-CoA + Butyryl-CoA <=> CoA + 3-Oxohexanoyl-CoA | cytosol | 2.3.1.16, 2.3.1.9 | KN046818_1_1928 or KN046818_1_1992 or KN046818_1_2152 or KN046818_1_3325 or KN046818_1_3876 or KN046818_1_4821 | -
(3R)-3-Hydroxyacyl-CoA:NADP+ oxidoreductase | H+ + NADPH + 3-Oxohexanoyl-CoA <=> NADP + (R)-Hydroxyhexanoyl-CoA | cytosol | 1.1.1.36 | KN046818_1_1705 or KN046818_1_1868 or KN046818_1_3213 or KN046818_1_3877 or KN046818_1_4822 | -
Octanoyl-CoA:acetyl-CoA C-acyltransferase | Acetyl-CoA + Octanoyl-CoA <=> CoA + 3-Oxodecanoyl-CoA | cytosol | 2.3.1.16, 2.3.1.9 | KN046818_1_1928 or KN046818_1_1992 or KN046818_1_2152 or KN046818_1_3325 or KN046818_1_3876 or KN046818_1_4821 | -
(3R)-3-Hydroxyacyl-CoA:NADP+ oxidoreductase | H+ + NADPH + 3-Oxodecanoyl-CoA <=> NADP + (R)-Hydroxydecanoyl-CoA | cytosol | 1.1.1.36 | KN046818_1_1705 or KN046818_1_1868 or KN046818_1_3213 or KN046818_1_3877 or KN046818_1_4822 | -
myristoyl-CoA:acetylCoA C-myristoyltransferase | Acetyl-CoA + Myristoyl-CoA <=> CoA + 3-Oxopalmitoyl-CoA | cytosol | 2.3.1.16, 2.3.1.9 | KN046818_1_1928 or KN046818_1_1992 or KN046818_1_2152 or KN046818_1_3325 or KN046818_1_3876 or KN046818_1_4821 | -
Decanoyl-CoA:acetyl-CoA C-acyltransferase | Acetyl-CoA + Decanoyl-CoA <=> CoA + 3-Oxododecanoyl-CoA | cytosol | 2.3.1.16, 2.3.1.9 | KN046818_1_1928 or KN046818_1_1992 or KN046818_1_2152 or KN046818_1_3325 or KN046818_1_3876 or KN046818_1_4821 | -
(R)-Hydroxyacyl-CoA:NADP oxidoreductase | H+ + NADPH + 3-Oxododecanoyl-CoA <=> NADP + (R)-3-Hydroxydodecanoyl-CoA | cytosol | 1.1.1.36 | KN046818_1_1705 or KN046818_1_1868 or KN046818_1_3213 or KN046818_1_3877 or KN046818_1_4822 | -
Hexanoyl-CoA:acetyl-CoA C-acyltransferase | Acetyl-CoA + Hexanoyl-CoA <=> CoA + 3-Oxooctanoyl-CoA | cytosol | 2.3.1.16, 2.3.1.9 | KN046818_1_1928 or KN046818_1_1992 or KN046818_1_2152 or KN046818_1_3325 or KN046818_1_3876 or KN046818_1_4821 | -
(3R)-3-Hydroxyacyl-CoA:NADP+ oxidoreductase | H+ + NADPH + 3-Oxooctanoyl-CoA <=> NADP + (R)-Hydroxyoctanoyl-CoA | cytosol | 1.1.1.36 | KN046818_1_1705 or KN046818_1_1868 or KN046818_1_3213 or KN046818_1_3877 or KN046818_1_4822 | -
rxn03796 | CoA + Benzoyl acetyl-CoA <=> H+ + Acetyl-CoA + Benzoyl-CoA | cytosol | 2.3.1.16, 2.3.1.9 | KN046818_1_1928 or KN046818_1_1992 or KN046818_1_2152 or KN046818_1_3325 or KN046818_1_3876 or KN046818_1_4821 | -
Acyl-CoA:acetyl-CoA C-acyltransferase | Acetyl-CoA + Acyl-CoA <=> CoA + 3-Oxoacyl-CoA | cytosol | 2.3.1.16, 2.3.1.9 | KN046818_1_1928 or KN046818_1_1992 or KN046818_1_2152 or KN046818_1_3325 or KN046818_1_3876 or KN046818_1_4821 | -
(3R)-3-Hydroxyacyl-CoA:NADP+ oxidoreductase | NADP + (R)-3-Hydroxyacyl-CoA <=> H+ + NADPH + 3-Oxoacyl-CoA | cytosol | 1.1.1.36 | KN046818_1_1868 or KN046818_1_3877 or KN046818_1_4822 | -
Lauroyl-CoA:acetyl-CoA C-acyltransferase | Acetyl-CoA + Lauroyl-CoA <=> CoA + 3-Oxotetradecanoyl-CoA | cytosol | 2.3.1.16, 2.3.1.9 | KN046818_1_1928 or KN046818_1_1992 or KN046818_1_2152 or KN046818_1_3325 or KN046818_1_3876 or KN046818_1_4821 | -
(3R)-3-Hydroxyacyl-CoA:NADP+ oxidoreductase | H+ + NADPH + 3-Oxotetradecanoyl-CoA <=> NADP + (R)-3-hydroxytetradecanoyl-coa | cytosol | 1.1.1.36 | KN046818_1_1705 or KN046818_1_1868 or KN046818_1_3213 or KN046818_1_3877 or KN046818_1_4822 | -
rxn07681 | Acetyl-CoA + OPC6-CoA <=> CoA + 3-Oxo-OPC8-CoA | cytosol | 2.3.1.16, 2.3.1.9 | KN046818_1_1928 or KN046818_1_1992 or KN046818_1_2152 or KN046818_1_3325 or KN046818_1_3876 or KN046818_1_4821 | -
rxn07685 | Acetyl-CoA + OPC4-CoA <=> CoA + 3-Oxo-OPC6-CoA | cytosol | 2.3.1.16, 2.3.1.9 | KN046818_1_1928 or KN046818_1_1992 or KN046818_1_2152 or KN046818_1_3325 or KN046818_1_3876 or KN046818_1_4821 | -
rxn07689 | Acetyl-CoA + (+)-7-Isojasmonic acid CoA <=> CoA + 3-Oxo-OPC4-CoA | cytosol | 2.3.1.16, 2.3.1.9 | KN046818_1_1928 or KN046818_1_1992 or KN046818_1_2152 or KN046818_1_3325 or KN046818_1_3876 or KN046818_1_4821 | -
rxn07727 | Acetyl-CoA + (4Z,7Z,10Z,13Z,16Z,19Z)-Docosahexaenoyl-CoA <=> CoA + (6Z,9Z,12Z,15Z,18Z,21Z)-3-Oxotetracosahexa-6,9,12,15,18,21-enoyl-CoA | cytosol | 2.3.1.16, 2.3.1.9 | KN046818_1_1928 or KN046818_1_1992 or KN046818_1_2152 or KN046818_1_3325 or KN046818_1_3876 or KN046818_1_4821 | -
rxn07743 | Acetyl-CoA + (4Z,7Z,10Z,13Z,16Z)-Docosapentaenoyl-CoA <=> CoA + (6Z,9Z,12Z,15Z,18Z)-3-Oxotetracosapenta-6,9,12,15,18-enoyl-CoA | cytosol | 2.3.1.16, 2.3.1.9 | KN046818_1_1928 or KN046818_1_1992 or KN046818_1_2152 or KN046818_1_3325 or KN046818_1_3876 or KN046818_1_4821 | -
7-methyl-3-oxo-6-octenoyl-CoA:acetyl-CoA C-acyltransferase | CoA + 7-Methyl-3-oxo-6-octenoyl-CoA <=> Acetyl-CoA + 5-Methylhex-4-enoyl-CoA | cytosol | 2.3.1.16, 2.3.1.9 | KN046818_1_1928 or KN046818_1_1992 or KN046818_1_2152 or KN046818_1_3325 or KN046818_1_3876 or KN046818_1_4821 | -
3-methylcrotonyl-CoA:acetyl-CoA C-acyltransferase | CoA + 5-Methyl-3-oxo-4-hexenoyl-CoA <=> H+ + Acetyl-CoA + Dimethylacryloyl-CoA | cytosol | 2.3.1.16, 2.3.1.9 | KN046818_1_1928 or KN046818_1_1992 or KN046818_1_2152 or KN046818_1_3325 or KN046818_1_3876 or KN046818_1_4821 | -
Butanoate:CoA ligase (AMP-forming) | ATP + CoA + Butyrate => PPi + H+ + AMP + Butyryl-CoA | cytosol | 6.2.1.2, 6.2.1.3 | KN046818_1_1598 or KN046818_1_2155 or KN046818_1_2691 | -
acetyl-CoA C-acyltransferase, putative / 3-ketoacyl-CoA thiolase, putative | CoA + 3alpha,7alpha-Dihydroxy-5beta-24-oxocholestanoyl-CoA => Propionyl-CoA + Chenodeoxyglycocholoyl-CoA | cytosol | 2.3.1.16, 2.3.1.9 | KN046818_1_1928 or KN046818_1_1992 or KN046818_1_2152 or KN046818_1_3325 or KN046818_1_3876 or KN046818_1_4821 | -
3-ketoacyl-CoA thiolase | CoA + 3-Oxostearoyl-CoA => H+ + Acetyl-CoA + Palmitoyl-CoA | cytosol | 2.3.1.16, 2.3.1.9 | KN046818_1_1928 or KN046818_1_1992 or KN046818_1_2152 or KN046818_1_3325 or KN046818_1_3876 or KN046818_1_4821 | -

Genes: KN046818_1_1928, KN046818_1_1992, KN046818_1_2152, KN046818_1_3325, KN046818_1_3876, KN046818_1_4821, KN046818_1_1598, KN046818_1_2155, KN046818_1_2691, KN046818_1_1705, KN046818_1_1868, KN046818_1_3213, KN046818_1_3877, KN046818_1_4822, KN046818_1_1926, KN046818_1_4167

Subsystem: 4-oxopentanoate degradation